Serratia_liquefaciens_S38_bc38_testmultiplegenomes (TheMEMOLab/SalmonMicrobialGenomeAtlas_SMGA): Phenylalanine, tyrosine and tryptophan biosynthesis
Organism: Serratia liquefaciens
22 reactions and 23 genes.
The model file names no subsystems; reactions are grouped by the subsystem or pathway that their identifiers have in BiGG, VMH, KEGG or MetaCyc, so a group may be only a fragment of its pathway.

1. L arogenate hydro lyase decarboxylating L phenylalanine forming, EC 4.2.1.51, 4.2.1.91
   H+ + L-Arogenate -> H2O + CO2 + L-Phenylalanine  (cytosol)
   Genes: Serratia_liquefaciens_S38_bc38__testmultiplegenomes.RAST.CDS.3489

2. L arogenate NAD plus oxidoreductase, EC 1.3.1.43, 1.3.1.79
   Nicotinamide adenine dinucleotide + L-Arogenate -> CO2 + Nicotinamide adenine dinucleotide - reduced + L-Tyrosine  (cytosol)
   Genes: Serratia_liquefaciens_S38_bc38__testmultiplegenomes.RAST.CDS.2208

3. Phosphoenolpyruvate D erythrose 4 phosphate C 1 carboxyvinyltransferase phosphate hydrolysing 2 carboxy 2 oxoethyl forming, EC 2.5.1.54, 4.1.2.15
   H2O + Phosphoenolpyruvate + D-Erythrose 4-phosphate -> Phosphate + 2-Dehydro-3-deoxy-D-arabino-heptonate 7-phosphate  (cytosol)
   Genes: Serratia_liquefaciens_S38_bc38__testmultiplegenomes.RAST.CDS.1747 or Serratia_liquefaciens_S38_bc38__testmultiplegenomes.RAST.CDS.2209 or Serratia_liquefaciens_S38_bc38__testmultiplegenomes.RAST.CDS.727

4. 2 Dehydro 3 deoxy D arabino heptonate 7 phosphate phosphate lyase cyclyzing, EC 4.2.3.4
   2-Dehydro-3-deoxy-D-arabino-heptonate 7-phosphate -> Phosphate + 3-Dehydroquinate  (cytosol)
   Genes: Serratia_liquefaciens_S38_bc38__testmultiplegenomes.RAST.CDS.3339

5. 3 Dehydroquinate hydro lyase, EC 4.2.1.10
   3-Dehydroquinate -> H2O + 3-Dehydroshikimate  (cytosol)
   Genes: Serratia_liquefaciens_S38_bc38__testmultiplegenomes.RAST.CDS.3519

6. Shikimate NADP plus 3 oxidoreductase, EC 1.1.1.25, 1.1.1.282
   Nicotinamide adenine dinucleotide phosphate + Shikimate <-> H+ + Nicotinamide adenine dinucleotide phosphate - reduced + 3-Dehydroshikimate  (cytosol)
   Genes: Serratia_liquefaciens_S38_bc38__testmultiplegenomes.RAST.CDS.3431 or Serratia_liquefaciens_S38_bc38__testmultiplegenomes.RAST.CDS.3772

7. Shikimate pyrroloquinoline quinone 3 oxidoreductase, EC 1.1.5.8, 1.1.99.25
   Pyrroloquinoline-quinone + Shikimate <-> Reduced pyrroloquinoline-quinone + 3-Dehydroshikimate  (cytosol)
   Genes: Serratia_liquefaciens_S38_bc38__testmultiplegenomes.RAST.CDS.486

8. Quinate pyrroloquinoline quinone 3 oxidoreductase, EC 1.1.5.8, 1.1.99.25
   Pyrroloquinoline-quinone + quint -> 3-Dehydroquinate + Reduced pyrroloquinoline-quinone  (cytosol)
   Genes: Serratia_liquefaciens_S38_bc38__testmultiplegenomes.RAST.CDS.486

9. ATP shikimate 3 phosphotransferase, EC 2.7.1.71
   ATP + Shikimate -> H+ + ADP + Shikimate 5-phosphate  (cytosol)
   Genes: Serratia_liquefaciens_S38_bc38__testmultiplegenomes.RAST.CDS.2068 or Serratia_liquefaciens_S38_bc38__testmultiplegenomes.RAST.CDS.3338

10. Phosphoenolpyruvate 3 phosphoshikimate 5 O 1 carboxyvinyl transferase, EC 2.5.1.19
   Phosphoenolpyruvate + Shikimate 5-phosphate <-> Phosphate + 5-O-(1-Carboxyvinyl)-3-phosphoshikimate  (cytosol)
   Genes: Serratia_liquefaciens_S38_bc38__testmultiplegenomes.RAST.CDS.2208 or Serratia_liquefaciens_S38_bc38__testmultiplegenomes.RAST.CDS.1291

11. 5 O 1 Carboxyvinyl 3 phosphoshikimate phosphate lyase chorismate forming, EC 4.2.3.5
   5-O-(1-Carboxyvinyl)-3-phosphoshikimate -> Phosphate + Chorismate  (cytosol)
   Genes: Serratia_liquefaciens_S38_bc38__testmultiplegenomes.RAST.CDS.4498

12. chorismate pyruvate lyase amino accepting anthranilate forming, EC 4.1.3.27
   Ammonium + Chorismate -> H2O + H+ + Pyruvate + Anthranilate  (cytosol)
   Genes: Serratia_liquefaciens_S38_bc38__testmultiplegenomes.RAST.CDS.199 and Serratia_liquefaciens_S38_bc38__testmultiplegenomes.RAST.CDS.198

13. N 5 Phospho D ribosylanthranilate pyrophosphate phosphoribosyl transferase, EC 2.4.2.18
   5-Phospho-alpha-D-ribose 1-diphosphate + Anthranilate -> H+ + Diphosphate + N-(5-Phospho-D-ribosyl)anthranilate  (cytosol)
   Genes: Serratia_liquefaciens_S38_bc38__testmultiplegenomes.RAST.CDS.197

14. N 5 Phospho beta D ribosylanthranilate ketol isomerase, EC 5.3.1.24
   N-(5-Phospho-D-ribosyl)anthranilate <-> 1-(2-Carboxyphenylamino)-1-deoxy-D-ribulose 5-phosphate  (cytosol)
   Genes: Serratia_liquefaciens_S38_bc38__testmultiplegenomes.RAST.CDS.195 or Serratia_liquefaciens_S38_bc38__testmultiplegenomes.RAST.CDS.196

15. 1 2 Carboxyphenylamino 1 deoxy D ribulose 5 phosphate carboxy lyasecyclizing, EC 4.1.1.48
   H+ + 1-(2-Carboxyphenylamino)-1-deoxy-D-ribulose 5-phosphate -> H2O + CO2 + C'-(3-Indolyl)-glycerol 3-phosphate  (cytosol)
   Genes: Serratia_liquefaciens_S38_bc38__testmultiplegenomes.RAST.CDS.196 or Serratia_liquefaciens_S38_bc38__testmultiplegenomes.RAST.CDS.195

16. 1S 2R 1 C indol 3 ylglycerol 3 phosphate D glyceraldehyde 3 phosphate lyase, EC 4.1.2.8, 4.2.1.20
   C'-(3-Indolyl)-glycerol 3-phosphate <-> Indole + Glyceraldehyde 3-phosphate  (cytosol)
   Genes: Serratia_liquefaciens_S38_bc38__testmultiplegenomes.RAST.CDS.194 and Serratia_liquefaciens_S38_bc38__testmultiplegenomes.RAST.CDS.193

17. L serine hydro lyase adding indole L tryptophan forming, EC 4.2.1.122, 4.2.1.20
   L-Serine + Indole -> H2O + L-Tryptophan  (cytosol)
   Genes: Serratia_liquefaciens_S38_bc38__testmultiplegenomes.RAST.CDS.194 and Serratia_liquefaciens_S38_bc38__testmultiplegenomes.RAST.CDS.193

18. Chorismate pyruvate lyase amino accepting, EC 4.1.3.27
   L-Glutamine + Chorismate -> H+ + Pyruvate + L-Glutamate + Anthranilate  (cytosol)
   Genes: Serratia_liquefaciens_S38_bc38__testmultiplegenomes.RAST.CDS.198 and Serratia_liquefaciens_S38_bc38__testmultiplegenomes.RAST.CDS.199

19. Chorismate pyruvatemutase, EC 5.4.99.5
   Chorismate -> Prephenate  (cytosol)
   Genes: (Serratia_liquefaciens_S38_bc38__testmultiplegenomes.RAST.CDS.2208 or Serratia_liquefaciens_S38_bc38__testmultiplegenomes.RAST.CDS.2207) or (Serratia_liquefaciens_S38_bc38__testmultiplegenomes.RAST.CDS.3489 or Serratia_liquefaciens_S38_bc38__testmultiplegenomes.RAST.CDS.2207) or Serratia_liquefaciens_S38_bc38__testmultiplegenomes.RAST.CDS.832

20. prephenate hydro lyase decarboxylating phenylpyruvate forming, EC 4.2.1.51, 4.2.1.91
   H+ + Prephenate -> H2O + CO2 + Phenylpyruvate  (cytosol)
   Genes: (Serratia_liquefaciens_S38_bc38__testmultiplegenomes.RAST.CDS.2208 or Serratia_liquefaciens_S38_bc38__testmultiplegenomes.RAST.CDS.2207) or (Serratia_liquefaciens_S38_bc38__testmultiplegenomes.RAST.CDS.2207 or Serratia_liquefaciens_S38_bc38__testmultiplegenomes.RAST.CDS.3489)

21. Prephenate NAD plus oxidoreductasedecarboxylating, EC 1.3.1.12
   Nicotinamide adenine dinucleotide + Prephenate -> CO2 + Nicotinamide adenine dinucleotide - reduced + 3-(4-Hydroxyphenyl)pyruvate  (cytosol)
   Genes: Serratia_liquefaciens_S38_bc38__testmultiplegenomes.RAST.CDS.2208 or Serratia_liquefaciens_S38_bc38__testmultiplegenomes.RAST.CDS.1291

22. Prephenate NADP plus oxidoreductasedecarboxylating, EC 1.3.1.13
   Nicotinamide adenine dinucleotide phosphate + Prephenate -> CO2 + Nicotinamide adenine dinucleotide phosphate - reduced + 3-(4-Hydroxyphenyl)pyruvate  (cytosol)
   Genes: Serratia_liquefaciens_S38_bc38__testmultiplegenomes.RAST.CDS.2208